One subsystem of RECON1 (zakandrewking/Theseus), a genome-scale metabolic model of Homo sapiens: 167 reactions and 107 genes.

- AMP + ATP <=> 2 ADP in the cytosol. adenylate kinase (EC 2.7.4.3), encoded by AK1 or AK5 or AK5 or AK7.
- AMP + ATP <=> 2 ADP in the mitochondrion. adenylate kinase, mitochondrial (EC 2.7.4.3), encoded by AK4 or AK4 or AK4 or AK2 or AK2 or AK2.
- AMP + GTP <=> ADP + GDP in the cytosol. adentylate kinase (GTP) (EC 2.7.4.10, 2.7.4.4), encoded by AK5 or AK5.
- AMP + GTP <=> ADP + GDP in the mitochondrion. adentylate kinase (GTP) (EC 2.7.4.10, 2.7.4.4), encoded by AK3.
- ATP => cAMP + Diphosphate in the cytosol. adenylate cyclase (EC 4.6.1.1), encoded by ADCY1 or ADCY2 or ADCY3 or ADCY4 or ADCY5 or ADCY6 or ADCY6 or ADCY7 or ADCY8 or ADCY9 or ADCY10.
- cAMP + H2O => AMP + H+ in the cytosol. 3',5'-cyclic-nucleotide phosphodiesterase (EC 3.1.4.17, 3.1.4.53), encoded by PDE7A or PDE7A or PDE10A or PDE3A or PDE3B or PDE3B or PDE2A or PDE1A or PDE1A or PDE1B or PDE1C or PDE7B or PDE8A or PDE8B or PDE8A or PDE8A or PDE8A or PDE8A or PDE11A or PDE4A or PDE4B or PDE4C or PDE4D.
- Adenosine + ATP => ADP + AMP + H+ in the mitochondrion. adenosine kinase, mitochondrial (EC 2.7.1.20, 2.7.1.74), no gene assigned.
- ADPglucose + H2O => AMP + D-Glucose 1-phosphate + 2 H+ in the cytosol. ADPglucose diphosphatase (EC 3.6.1.13, 3.6.1.21, 3.6.1.9), encoded by NUDT5.
- ADPmannose + H2O => AMP + 2 H+ + D-Mannose 1-phosphate in the cytosol. ADPmannose diphosphatase (EC 3.6.1.21), encoded by NUDT5.
- ADPribose + H2O => AMP + 2 H+ + alpha-D-Ribose 5-phosphate in the cytosol. ADPribose diphosphatase (EC 3.6.1.13), encoded by NUDT5.
- ADPribose + H2O => AMP + 2 H+ + alpha-D-Ribose 5-phosphate in the mitochondrion. ADPribose diphosphatase (mitochondrial) (EC 3.6.1.13), encoded by NUDT9 or NUDT9 or NUDT9.
- AMP + H+ + H2O => IMP + Ammonium in the cytosol. Adenosine monophosphate deaminase (EC 3.5.4.17, 3.5.4.6), encoded by AMPD1 or AMPD3 or AMPD2 or AMPD2 or AMPD2.
- L-Aspartate + GTP + IMP => N6-(1,2-Dicarboxyethyl)-AMP + GDP + 2 H+ + Phosphate in the cytosol. adenylosuccinate synthase (EC 6.3.4.4), encoded by ADSS2 or ADSS1 or ADSS1.
- N6-(1,2-Dicarboxyethyl)-AMP => AMP + Fumarate in the cytosol. adenylosuccinate lyase, encoded by ADSL or ADSL.
- H2O + IMP + NAD+ => H+ + NADH + Xanthosine 5'-phosphate in the cytosol. IMP dehydrogenase (EC 1.1.1.205), encoded by IMPDH1 or IMPDH1 or IMPDH2.
- ATP + L-Glutamine + H2O + Xanthosine 5'-phosphate => AMP + L-Glutamate + GMP + 2 H+ + Diphosphate in the cytosol. GMP synthase (EC 6.3.5.2), encoded by GMPS.
- ATP + GMP <=> ADP + GDP in the cytosol. guanylate kinase (GMP:ATP) (EC 2.7.4.8), encoded by GUK1.
- GMP + 2 H+ + NADPH => IMP + NADP+ + Ammonium in the cytosol. GMP reductase (EC 1.7.1.7), encoded by GMPR2 or GMPR2 or GMPR2 or GMPR.
- GMP + H2O => Guanosine + Phosphate in the cytosol. 5'-nucleotidase (GMP) (EC 3.1.3.5), encoded by NT5C2.
- H2O + Xanthosine 5'-phosphate => Phosphate + Xanthosine in the cytosol. 5'-nucleotidase (XMP) (EC 3.1.3.5), encoded by NT5C2.
- Phosphate + Xanthosine <=> alpha-D-Ribose 1-phosphate + Xanthine in the cytosol. purine-nucleoside phosphorylase (Xanthosine) (EC 2.4.2.-, 2.4.2.1), encoded by PNP.
- Adenosine + Phosphate <=> Adenine + alpha-D-Ribose 1-phosphate in the cytosol. purine-nucleoside phosphorylase (Adenosine) (EC 2.4.2.1), encoded by PNP.
- P1,P4-Bis(5'-adenosyl) tetraphosphate + H2O => AMP + ATP + 2 H+ in the cytosol. Ap4A hydrolase, asymmetrically (EC 3.6.1.17, 3.6.1.61), encoded by NUDT2 or NUDT2 or NUDT2.
- ATP + 2 H2O => AMP + 2 H+ + 2 Phosphate in the extracellular space. ATP diphosphohydrolase (EC 3.6.1.5), encoded by ENTPD1 or ENTPD6 or ENTPD3 or ENTPD2 or ENTPD5 or ENTPD2.
- ADP + H2O => AMP + H+ + Phosphate in the extracellular space. ATP diphosphohydrolase (EC 3.1.3, 3.1.3.2, 3.6.1.15), encoded by ENTPD1 or ENTPD6 or ENTPD3 or ENTPD2 or ENTPD5 or ENTPD2.
- H2O + Adenosine 3',5'-bisphosphate => AMP + Phosphate in the cytosol. 3',5'-bisphosphate nucleotidase (EC 3.1.3.7, 3.1.3.97), encoded by BPNT1.
- ATP + Cytidine => ADP + CMP + H+ in the cytosol. cytidine kinase (ATP) (EC 2.7.1.213, 2.7.1.48), encoded by UCK2 or UCK1.
- ATP + Cytidine => ADP + CMP + H+ in the mitochondrion. cytidine kinase (ATP), mitochondrial (EC 2.7.1.213, 2.7.1.48), no gene assigned.
- Cytidine + H+ + H2O => Ammonium + Uridine in the nucleus. cytidine deaminase, nuclear (EC 3.5.4.5), encoded by AICDA.
- ATP + CMP <=> ADP + CDP in the cytosol. cytidylate kinase (CMP) (EC 2.7.4.14, 2.7.4.25), encoded by CMPK1.
- CMP + dGTP <=> CDP + dGDP in the cytosol. cytidylate kinase (CMP,dGTP), encoded by CMPK1.
- CMP + GTP <=> CDP + GDP in the cytosol. cytidylate kinase (CMP)(GTP), encoded by AK5 or AK5.
- CTP + dCMP <=> CDP + dCDP in the cytosol. cytidylate kinase (dCMP), encoded by CMPK1.
- CMP + CTP <=> 2 CDP in the cytosol. cytidylate kinase (CMP,CTP), encoded by CMPK1.
- CMP + UTP <=> CDP + UDP in the cytosol. cytidylate kinase (CMP,UTP), encoded by CMPK1.
- CMP + dATP <=> CDP + dADP in the cytosol. cytidylate kinase (CMP,dATP), encoded by CMPK1.
- CMP + dCTP <=> CDP + dCDP in the cytosol. cytidylate kinase (CMP,dCTP), encoded by CMPK1.
- ATP + CDP <=> ADP + CTP in the cytosol. nucleoside-diphosphate kinase (ATP:CDP) (EC 2.7.4.6), encoded by (NME1 and NME2) or (NME1 and NME2) or NME3 or NME6 or NME7 or NME7.
- CTP + UMP <=> CDP + UDP in the cytosol. UMP kinase (CTP), encoded by CMPK1.
- CDP + Reduced thioredoxin => dCDP + H2O + Oxidized thioredoxin in the cytosol. ribonucleoside-diphosphate reductase (CDP) (EC 1.17.4.1), encoded by RRM1 and RRM2.
- dCMP + dGTP <=> dCDP + dGDP in the cytosol. cytidylate kinase (dCMP,dGTP), encoded by CMPK1.
- dCMP + dCTP <=> 2 dCDP in the cytosol. cytidylate kinase (dCMP,dCTP), encoded by CMPK1.
- dATP + dCMP <=> dADP + dCDP in the cytosol. cytidylate kinase (dCMP,dATP), encoded by CMPK1.
- dAMP + dATP <=> 2 dADP in the cytosol. adenylate kinase (d form), encoded by AK5 or AK5.
- ATP + dADP <=> ADP + dATP in the cytosol. nucleoside-diphosphate kinase (ATP:dADP) (EC 2.7.4.6), encoded by (NME1 and NME2) or (NME1 and NME2) or NME3 or NME6 or NME7 or NME7.
- dATP + UMP <=> dADP + UDP in the cytosol. UMP kinase (dATP), encoded by CMPK1.
- dCMP + UTP <=> dCDP + UDP in the cytosol. cytidylate kinase (dCMP,UTP), encoded by CMPK1.
- ATP + dCMP <=> ADP + dCDP in the cytosol. cytidylate kinase (dCMP) (EC 2.7.4.13, 2.7.4.14, 2.7.4.25), encoded by CMPK1.
- dCMP + GTP <=> dCDP + GDP in the cytosol. cytidylate kinase (dCMP)(GTP), encoded by AK5 or AK5.
- dCDP + H2O => dCMP + H+ + Phosphate in the cytosol. nucleoside-diphosphatase (dCDP) (EC 3.6.1.12, 3.6.1.6), no gene assigned.
- ATP + dCDP <=> ADP + dCTP in the cytosol. nucleoside-diphosphate kinase (ATP:dCDP) (EC 2.7.4.6), encoded by (NME1 and NME2) or (NME1 and NME2) or NME3 or NME6 or NME7 or NME7.
- dCTP + UMP <=> dCDP + UDP in the cytosol. UMP kinase (dCTP), encoded by CMPK1.
- ATP + dGMP <=> ADP + dGDP in the cytosol. deoxyguanylate kinase (dGMP:ATP) (EC 2.7.4.12, 2.7.4.13, 2.7.4.8), encoded by GUK1.
- ATP + dGDP <=> ADP + dGTP in the cytosol. nucleoside-diphosphate kinase (ATP:dGDP) (EC 2.7.4.6), encoded by (NME1 and NME2) or (NME1 and NME2) or NME3 or NME6 or NME7 or NME7.
- dGTP + UMP <=> dGDP + UDP in the cytosol. UMP kinase (dGTP), encoded by CMPK1.
- H+ + NADPH + Oxidized thioredoxin => NADP+ + Reduced thioredoxin in the cytosol. thioredoxin reductase (NADPH) (EC 1.6.4.5, 1.8.1.9), encoded by TXNRD1 or TXNRD1 or TXNRD1 or TXNRD1.
- ADP + Reduced thioredoxin => dADP + H2O + Oxidized thioredoxin in the cytosol. ribonucleoside-diphosphate reductase (ADP) (EC 1.17.4.1), encoded by RRM1 and RRM2.
- GDP + Reduced thioredoxin => dGDP + H2O + Oxidized thioredoxin in the cytosol. ribonucleoside-diphosphate reductase (GDP) (EC 1.17.4.1), encoded by RRM1 and RRM2.
- Reduced thioredoxin + UDP => dUDP + H2O + Oxidized thioredoxin in the cytosol. ribonucleoside-diphosphate reductase (UDP) (EC 1.17.4.1), encoded by RRM1 and RRM2.
- dUDP + H2O => dUMP + H+ + Phosphate in the cytosol. nucleoside-diphosphatase (dUDP) (EC 3.6.1.23), encoded by DTYMK.
- dUMP + 5,10-Methylenetetrahydrofolate => 7,8-Dihydrofolate + dTMP in the cytosol. thymidylate synthase (EC 2.1.1.45), encoded by TYMS.
- ATP + dTMP <=> ADP + dTDP in the cytosol. dTMP kinase (EC 2.7.4.12, 2.7.4.13, 2.7.4.9), encoded by DTYMK.
- ATP + dTDP <=> ADP + dTTP in the cytosol. nucleoside-diphosphate kinase (ATP:dTDP) (EC 2.7.4.6), encoded by (NME1 and NME2) or (NME1 and NME2) or NME3 or NME6 or NME7 or NME7.
- ATP + dUDP <=> ADP + dUTP in the cytosol. nucleoside-diphosphate kinase (ATP:dUDP) (EC 2.7.4.6), encoded by (NME1 and NME2) or (NME1 and NME2) or NME3 or NME6 or NME7 or NME7.
- ATP + CMP <=> ADP + CDP in the mitochondrion. cytidylate kinase (CMP),mitochondrial (EC 2.7.4.14, 2.7.4.25), no gene assigned.
- ATP + CDP <=> ADP + CTP in the mitochondrion. nucleoside-diphosphate kinase (ATP:CDP), mitochondrial (EC 2.7.4.6), encoded by NME4.
- ATP + CMP <=> ADP + CDP in the nucleus. cytidylate kinase (CMP),nuclear (EC 2.7.4.14, 2.7.4.25), encoded by CMPK1.
- CMP + dGTP <=> CDP + dGDP in the nucleus. cytidylate kinase (CMP,dGTP),nuclear, encoded by CMPK1.
- CTP + dCMP <=> CDP + dCDP in the nucleus. cytidylate kinase (dCMP,CTP),nuclear, encoded by CMPK1.
- CMP + GTP <=> CDP + GDP in the nucleus. cytidylate kinase (CMP),nuclear, encoded by CMPK1.
- CMP + CTP <=> 2 CDP in the nucleus. cytidylate kinase (CMP,CTP),nuclear, encoded by CMPK1.
- CMP + UTP <=> CDP + UDP in the nucleus. cytidylate kinase (CMP,UTP),nuclear, encoded by CMPK1.
- CMP + dATP <=> CDP + dADP in the nucleus. cytidylate kinase (CMP,dATP),nuclear, encoded by CMPK1.
- CMP + dCTP <=> CDP + dCDP in the nucleus. cytidylate kinase (CMP,dCTP),nuclear, encoded by CMPK1.
- ATP + CDP <=> ADP + CTP in the nucleus. nucleoside-diphosphate kinase (ATP:CDP),nuclear (EC 2.7.4.6), encoded by (NME1 and NME2) or (NME1 and NME2).
- CTP + UMP <=> CDP + UDP in the nucleus. UMP kinase (CTP),nuclear, encoded by CMPK1.
- dCMP + dGTP <=> dCDP + dGDP in the nucleus. cytidylate kinase (dCMP,dGTP),nuclear, encoded by CMPK1.
- dCMP + dCTP <=> 2 dCDP in the nucleus. cytidylate kinase (dCMP,dCTP),nuclear, encoded by CMPK1.
- dATP + dCMP <=> dADP + dCDP in the nucleus. cytidylate kinase (dCMP,dATP),nuclear, encoded by CMPK1.
- ATP + dADP <=> ADP + dATP in the nucleus. nucleoside-diphosphate kinase (ATP:dADP), nuclear (EC 2.7.4.6), encoded by (NME1 and NME2) or (NME1 and NME2).
- dATP + UMP <=> dADP + UDP in the nucleus. UMP kinase (dATP),nuclear, encoded by CMPK1.
- dCMP + UTP <=> dCDP + UDP in the nucleus. cytidylate kinase (dCMP,CTP),nuclear, encoded by CMPK1.
- ATP + dCMP <=> ADP + dCDP in the nucleus. cytidylate kinase (dCMP),nuclear (EC 2.7.4.13, 2.7.4.14, 2.7.4.25), encoded by CMPK1.
- dCMP + GTP <=> dCDP + GDP in the nucleus. cytidylate kinase (dCMP,GTP),nuclear, encoded by CMPK1.
- ATP + dCDP <=> ADP + dCTP in the nucleus. nucleoside-diphosphate kinase (ATP:dCDP), nuclear (EC 2.7.4.6), encoded by (NME1 and NME2) or (NME1 and NME2).
- dCTP + UMP <=> dCDP + UDP in the nucleus. UMP kinase (dCTP),nuclear, encoded by CMPK1.
- ATP + dGDP <=> ADP + dGTP in the nucleus. nucleoside-diphosphate kinase (ATP:dGDP), nuclear (EC 2.7.4.6), encoded by (NME1 and NME2) or (NME1 and NME2).
- dGTP + UMP <=> dGDP + UDP in the nucleus. UMP kinase (dGTP),nuclear, encoded by CMPK1.
- Deoxyadenosine + H+ + H2O => Deoxyinosine + Ammonium in the extracellular space. Deoxyadenosine deaminase, extracellular (EC 3.5.4.4), encoded by ADA.
- ATP + Deoxycytidine <=> ADP + dCMP + H+ in the mitochondrion. Deoxycytidine kinase, mitochondrial (ATP) (EC 2.7.1.145, 2.7.1.213, 2.7.1.74), no gene assigned.
- ATP + Deoxycytidine <=> ADP + dCMP + H+ in the nucleus. Deoxycytidine kinase, nuclear (ATP) (EC 2.7.1.145, 2.7.1.213, 2.7.1.74), encoded by DCK.
- Deoxycytidine + UTP <=> dCMP + H+ + UDP in the nucleus. Deoxycytidine kinase, nuclear (UTP) (EC 2.7.1.74), encoded by DCK.
- Deoxycytidine + H+ + H2O => Deoxyuridine + Ammonium in the nucleus. deoxycytidine deaminase, nuclear (EC 3.5.4.5), encoded by AICDA.
- ATP + Deoxyguanosine => ADP + dGMP + H+ in the mitochondrion. deoxyguanosine kinase (EC 2.7.1.113, 2.7.1.145, 2.7.1.74), encoded by DGUOK or DGUOK or DGUOK or DGUOK or DGUOK.
- dATP + dGMP <=> dADP + dGDP in the mitochondrion. deoxyguanylate kinase (dGMP:dATP) (mitochondrial), no gene assigned.
- ATP + dADP <=> ADP + dATP in the mitochondrion. nucleoside-diphosphate kinase (ATP:dADP), mitochondrial (EC 2.7.4.6), encoded by NME4.
- ATP + dGDP <=> ADP + dGTP in the mitochondrion. nucleoside-diphosphate kinase (ATP:dGDP), mitochondrial (EC 2.7.4.6), encoded by NME4.
- ATP + Deoxyuridine => ADP + dUMP + H+ in the cytosol. deoxyuridine kinase (ATP:Deoxyuridine) (EC 2.7.1.145, 2.7.1.21), encoded by TK1 or TK2.
- Deoxyuridine + Phosphate <=> 2-Deoxy-D-ribose 1-phosphate + Uracil in the cytosol. deoxyuridine phosphorylase (EC 2.4.2.1, 2.4.2.2, 2.4.2.3), encoded by PNP or UPP2.
- ATP + Guanosine => ADP + GMP + H+ in the mitochondrion. guanosine kinase (mitochondrial) (EC 2.7.1.73), no gene assigned.
- ATP + GMP <=> ADP + GDP in the mitochondrion. guanylate kinase (GMP:ATP), mitochondrial (EC 2.7.4.8), no gene assigned.
- GTP => 3',5'-Cyclic GMP + Diphosphate in the cytosol. guanylate cyclase (EC 4.6.1.1, 4.6.1.2), encoded by NPR1 or NPR2 or NPR2 or (GUCY1B2 and GUCY1A2) or (GUCY1A1 and GUCY1B1) or (GUCY1A2 and GUCY1B1) or (GUCY1B2 and GUCY1A1) or GUCY2C or GUCY2F or GUCY2D.
- 3',5'-Cyclic GMP + H2O => GMP + H+ in the cytosol. 3',5'-cyclic-nucleotide phosphodiesterase (EC 3.1.4.17, 3.1.4.35), encoded by PDE10A or PDE3B or PDE3B or PDE2A or PDE1A or PDE1A or PDE1B or PDE1C or PDE9A or PDE9A or PDE9A or PDE9A or PDE9A or PDE9A or PDE9A or PDE9A or PDE9A or PDE9A or PDE9A or PDE9A or PDE9A or PDE9A or PDE9A or PDE9A or PDE9A or PDE11A or PDE5A or PDE5A or PDE5A or (PDE6A and PDE6H and PDE6B) or (PDE6A and PDE6C and PDE6D and PDE6G and PDE6B) or PDE6C or PDE3A.
- ATP + Inosine => ADP + H+ + IMP in the mitochondrion. insosine kinase, mitochondrial (EC 2.7.1.73), no gene assigned.
- H2O + IDP => H+ + IMP + Phosphate in the extracellular space. nucleoside-diphosphatase (IDP), extracellular (EC 3.6.1.5, 3.6.1.6, 3.6.1.64), encoded by CANT1.
- GDP + H2O => GMP + H+ + Phosphate in the extracellular space. nucleoside-diphosphatase (GDP), extracellular (EC 3.6.1.42, 3.6.1.5, 3.6.1.6), encoded by CANT1.
- GMP + H2O => Guanosine + Phosphate in the extracellular space. 5'-nucleotidase (GMP), extracellular (EC 3.1.3.5), encoded by NT5E.
- H2O + UDP => H+ + Phosphate + UMP in the endoplasmic reticulum. nucleoside-diphosphatase (UDP), endoplasmic reticulum (EC 3.1.3.2, 3.6.1.5, 3.6.1.6), no gene assigned.
- H2O + UDP => H+ + Phosphate + UMP in the extracellular space. nucleoside-diphosphatase (UDP), extracellular (EC 3.1.3.2, 3.6.1.5, 3.6.1.6), encoded by CANT1.
- H2O + UMP => Phosphate + Uridine in the extracellular space. 5'-nucleotidase (UMP), extracellular (EC 3.1.3.5), encoded by NT5E.
- H2O + UDP => H+ + Phosphate + UMP in the Golgi apparatus. nucleoside-diphosphatase (UDP), Golgi apparatus (EC 3.1.3.2, 3.6.1.5, 3.6.1.6), encoded by ENTPD4.
- H2O + UTP => H+ + Phosphate + UDP in the extracellular space. nucleoside-diphosphatase (UTP), extracellular (EC 3.1.3.2, 3.6.1.15, 3.6.1.39), encoded by CANT1.
- ATP + GDP <=> ADP + GTP in the cytosol. nucleoside-diphosphate kinase (ATP:GDP) (EC 2.7.4.6), encoded by (NME1 and NME2) or (NME1 and NME2) or NME3 or NME7 or NME6 or NME7.
- ATP + dIDP <=> ADP + dITP in the cytosol. nucleoside-diphosphate kinase (ATP:dIDP) (EC 2.7.4.6), encoded by (NME1 and NME2) or (NME1 and NME2) or NME3 or NME6 or NME7 or NME7.
- dITP + H2O => dIMP + H+ + Diphosphate in the cytosol. Nucleoside triphosphate pyrophosphorylase (ditp) (EC 3.6.1.-, 3.6.1.66), encoded by ITPA or ITPA.
- dIMP + H2O => Deoxyinosine + Phosphate in the cytosol. 5'-nucleotidase (dIMP), encoded by NT5C.
- ATP + dIDP <=> ADP + dITP in the mitochondrion. nucleoside-diphosphate kinase (ATP:dIDP), mitochondrial (EC 2.7.4.6), encoded by NME4.
- ATP + dIDP <=> ADP + dITP in the nucleus. nucleoside-diphosphate kinase (ATP:dIDP), nuclear (EC 2.7.4.6), encoded by (NME1 and NME2) or (NME1 and NME2).
- ATP + GDP <=> ADP + GTP in the mitochondrion. nucleoside-diphosphate kinase (ATP:GDP), mitochondrial (EC 2.7.4.6), encoded by NME4.
- ATP + GDP <=> ADP + GTP in the nucleus. nucleoside-diphosphate kinase (ATP:GDP), nuclear (EC 2.7.4.6), encoded by (NME1 and NME2) or (NME1 and NME2).
- ATP + UDP <=> ADP + UTP in the cytosol. nucleoside-diphosphate kinase (ATP:UDP) (EC 2.7.4.6), encoded by (NME1 and NME2) or (NME1 and NME2) or NME3 or NME6 or NME7 or NME7.
- ATP + Ammonium + UTP => ADP + CTP + 2 H+ + Phosphate in the cytosol. CTP synthase (NH3) (EC 6.3.4.2), encoded by CTPS1.
- UMP + UTP <=> 2 UDP in the cytosol. UMP kinase (UTP), encoded by CMPK1.
- ATP + UDP <=> ADP + UTP in the mitochondrion. nucleoside-diphosphate kinase (ATP:UDP), mitochondrial (EC 2.7.4.6), encoded by NME4.
- ATP + UDP <=> ADP + UTP in the nucleus. nucleoside-diphosphate kinase (ATP:UDP), nuclear (EC 2.7.4.6), encoded by (NME1 and NME2) or (NME1 and NME2).
- UMP + UTP <=> 2 UDP in the nucleus. UMP kinase (UTP),nuclear, encoded by CMPK1.
- ATP + dTDP <=> ADP + dTTP in the mitochondrion. nucleoside-diphosphate kinase (ATP:dTDP), mitochondrial (EC 2.7.4.6), encoded by NME4.
- ATP + dTDP <=> ADP + dTTP in the nucleus. nucleoside-diphosphate kinase (ATP:dTDP), nuclear (EC 2.7.4.6), encoded by (NME1 and NME2) or (NME1 and NME2).
- ATP + dUDP <=> ADP + dUTP in the nucleus. nucleoside-diphosphate kinase (ATP:dUDP), nuclear (EC 2.7.4.6), encoded by (NME1 and NME2) or (NME1 and NME2).
- dUTP + H2O => dUMP + H+ + Diphosphate in the nucleus. dUTP diphosphatase, nuclear (EC 3.6.1.-, 3.6.1.23, 3.6.1.9), encoded by DUT.
- ATP + dCDP <=> ADP + dCTP in the mitochondrion. nucleoside-diphosphate kinase (ATP:dCDP), mitochondrial (EC 2.7.4.6), encoded by NME4.
- ATP + IDP <=> ADP + ITP in the cytosol. nucleoside-diphosphate kinase (ATP:IDP) (EC 2.7.4.6), encoded by (NME1 and NME2) or (NME1 and NME2) or NME3 or NME6 or NME7 or NME7.
- H2O + ITP => H+ + IMP + Diphosphate in the cytosol. Nucleoside triphosphate pyrophosphorylase (itp) (EC 3.6.1.-, 3.6.1.8, 3.6.1.9), encoded by ITPA or ITPA.
- ATP + IDP <=> ADP + ITP in the mitochondrion. nucleoside-diphosphate kinase (ATP:IDP), mitochondrial (EC 2.7.4.6), encoded by NME4.
- ATP + IDP <=> ADP + ITP in the nucleus. nucleoside-diphosphate kinase (ATP:IDP), nuclear (EC 2.7.4.6), encoded by (NME1 and NME2) or (NME1 and NME2).
- H2O + UMP => Phosphate + Uridine in the mitochondrion. 5'-nucleotidase (UMP), mitochondrial (EC 3.1.3.5), encoded by NT5M.
- CMP + H2O => Cytidine + Phosphate in the extracellular space. 5'-nucleotidase (CMP), extracellular (EC 3.1.3.5, 3.1.3.91), encoded by NT5E.
- AMP + H2O => Adenosine + Phosphate in the cytosol. 5'-nucleotidase (AMP) (EC 3.1.3.5), encoded by NT5C2 or NT5C1B or NT5C1B.
- Adenosine + ATP => ADP + AMP + H+ in the cytosol. adenosine kinase (EC 2.7.1.20, 2.7.1.74), encoded by ADK or ADK.
- AMP + H2O => Adenosine + Phosphate in the extracellular space. 5'-nucleotidase (AMP), extracellular (EC 3.1.3.5), encoded by NT5E.
- Adenosine + H+ + H2O => Inosine + Ammonium in the extracellular space. Adenosine deaminase, extracellular (EC 3.5.4.4), encoded by ADA.
- dGMP + H2O => Deoxyguanosine + Phosphate in the cytosol. 5'-nucleotidase (dGMP) (EC 3.1.3.5, 3.1.3.89), encoded by NT5C2 or NT5C.
- GTP + H2O => GDP + H+ + Phosphate in the extracellular space. nucleoside-triphosphatase (GTP) (EC 3.6.1.15, 3.6.1.5, 3.6.5.1), encoded by CANT1.
- H2O + XTP => H+ + Diphosphate + Xanthosine 5'-phosphate in the cytosol. Nucleoside triphosphate pyrophosphorylase (xtp) (EC 3.6.1.-, 3.6.1.66), encoded by ITPA or ITPA.
- cAMP + H2O => AMP + H+ in the Golgi apparatus. 3',5'-cyclic-nucleotide phosphodiesterase,Golgi (EC 3.1.4.17, 3.1.4.53), encoded by PDE10A.
- 3',5'-Cyclic GMP + H2O => GMP + H+ in the Golgi apparatus. 3',5'-cyclic-nucleotide phosphodiesterase, Golgi (EC 3.1.4.17, 3.1.4.35), encoded by PDE10A.
- 3',5'-Cyclic GMP + H2O => GMP + H+ in the nucleus. 3',5'-cyclic-nucleotide phosphodiesterase, Nucleus, encoded by PDE9A.
- ATP + H+ + Sulfate => Adenosine 5'-phosphosulfate + Diphosphate in the cytosol. sulfate adenylyltransferase (EC 2.7.7.4), encoded by PAPSS2 or PAPSS1.
- Adenosine 5'-phosphosulfate + ATP => ADP + H+ + 3'-Phosphoadenylyl sulfate in the cytosol. adenylyl-sulfate kinase (EC 2.7.1.25), encoded by PAPSS2 or PAPSS1.
- H2O + 3'-Phosphoadenylyl sulfate => Adenosine 5'-phosphosulfate + Phosphate in the cytosol. 3',5'-bisphosphate nucleotidase (paps) (EC 3.1.3.7), encoded by BPNT1.
- ATP + Thymidine => ADP + dTMP + H+ in the cytosol. thymidine kinase (ATP:thymidine) (EC 2.7.1.145, 2.7.1.21), encoded by TK2 or TK1.
- H+ + NADPH + Oxidized thioredoxin => NADP+ + Reduced thioredoxin in the mitochondrion. thioredoxin reductase (NADPH) (EC 1.6.4.5, 1.8.1.9), encoded by TXNRD2 or TXNRD2 or TXNRD2 or TXNRD3.
- ATP + UMP <=> ADP + UDP in the cytosol. UMP kinase (EC 2.7.4.14, 2.7.4.22, 2.7.4.4), encoded by CMPK1.
- GTP + UMP <=> GDP + UDP in the cytosol. UMP kinase (GTP), encoded by CMPK1.
- GTP + UMP <=> GDP + UDP in the nucleus. UMP kinase (GTP),nuclear, encoded by CMPK1.
- ATP + UMP <=> ADP + UDP in the mitochondrion. UMP kinase (mitochondrial, ATP) (EC 2.7.4.14, 2.7.4.22, 2.7.4.4), no gene assigned.
- ATP + UMP <=> ADP + UDP in the nucleus. UMP kinase, nuclear (EC 2.7.4.14, 2.7.4.22, 2.7.4.4), encoded by CMPK1.
- Deoxyadenosine + H+ + H2O => Deoxyinosine + Ammonium in the cytosol. Deoxyadenosine deaminase (EC 3.5.4.4), encoded by ADA.
- ATP + Deoxyadenosine => ADP + dAMP + H+ in the cytosol. deoxyadenosine kinase (EC 2.7.1.145, 2.7.1.74, 2.7.1.76), no gene assigned.
- dAMP + H2O => Deoxyadenosine + Phosphate in the cytosol. 5'-nucleotidase (dAMP) (EC 3.1.3.5, 3.1.3.89), encoded by NT5C2.
- ATP + Deoxyuridine => ADP + dUMP + H+ in the mitochondrion. deoxyuridine kinase (ATP:Deoxyuridine), mitochondrial (EC 2.7.1.145, 2.7.1.21), encoded by TK2.
- dUMP + H2O => Deoxyuridine + Phosphate in the mitochondrion. 5'-nucleotidase (dUMP),mitochondrial (EC 3.1.3.5, 3.1.3.89), encoded by NT5M.
- ATP + dUMP <=> ADP + dUDP in the mitochondrion. uridylate kinase (dUMP), mitochondrial (EC 2.7.4.13, 2.7.4.4, 2.7.4.9), no gene assigned.
- ATP + dUDP <=> ADP + dUTP in the mitochondrion. nucleoside-diphosphate kinase (ATP:dUDP), mitochondrial (EC 2.7.4.6), encoded by NME4.
- dUTP + H2O => dUMP + H+ + Diphosphate in the mitochondrion. dUTP diphosphatase (EC 3.6.1.-, 3.6.1.23, 3.6.1.9), encoded by DUT.
- dTMP + H2O => Phosphate + Thymidine in the mitochondrion. 5'-nucleotidase (dTMP), mitochondrial (EC 3.1.3.35, 3.1.3.5, 3.1.3.89), encoded by NT5M.
- ATP + Thymidine => ADP + dTMP + H+ in the mitochondrion. thymidine kinase (ATP:thymidine) (EC 2.7.1.145, 2.7.1.21), encoded by TK2.

Subsystem: Nucleotides